Propanoate metabolism - Rhodococcus sp. DMU1
KEGG pathway rhdm00640
Organism: Rhodococcus sp. DMU1 (Prokaryotes > Bacteria > Actinomycetota > Rhodococcus)
The steps and any description are KEGG's general ones. This genome's genes are matched to them by orthology.
Only part of this genome's gene assignments is listed here.
Class: Metabolism > Carbohydrate metabolism

Reactions
(R)-Methylmalonyl-CoA <=> Succinyl-CoA (R00833, EC 5.4.99.2). Catalysed by methylmalonyl-CoA mutase: mutA (HFP48_13915), scpA (HFP48_13920); methylmalonyl-CoA mutase, C-terminal domain: HFP48_26385.
(2S,3R)-3-Hydroxybutane-1,2,3-tricarboxylate <=> Succinate. (2S,3R)-3-Hydroxybutane-1,2,3-tricarboxylate <=> Pyruvate + Succinate (R00409, EC 4.1.3.30). Catalysed by isocitrate/methylisocitrate lyase: aceA (HFP48_20330).
Propanoyl-CoA <=> Propionyladenylate. Propionyladenylate + CoA <=> AMP + Propanoyl-CoA (R00926, EC 6.2.1.17). Catalysed by propionyl-CoA synthetase: HFP48_07020.
Propionyladenylate <=> Propanoate. ATP + Propanoate <=> Diphosphate + Propionyladenylate (R01354, EC 6.2.1.17). Catalysed by propionyl-CoA synthetase: HFP48_07020.
Propanoyl phosphate <=> Propanoyl-CoA. Propanoyl-CoA + Orthophosphate <=> Propanoyl phosphate + CoA (R00921, EC 2.3.1.8). Catalysed by phosphate acetyltransferase: pta (HFP48_20740).
Thiamin diphosphate + 2-Oxobutanoate => 2-(alpha-Hydroxypropyl)thiamine diphosphate. 2-Oxobutanoate + Thiamin diphosphate <=> 2-(alpha-Hydroxypropyl)thiamine diphosphate + CO2 (R10996, EC 1.2.4.4). Catalysed by 2-oxoisovalerate dehydrogenase E1 component subunit alpha: pdhA (HFP48_10585).
2-(alpha-Hydroxypropyl)thiamine diphosphate + Enzyme N6-(lipoyl)lysine <=> Enzyme N6-(S-propyldihydrolipoyl)lysine + Thiamin diphosphate (R10997, EC 1.2.4.4). Catalysed by 2-oxoisovalerate dehydrogenase E1 component subunit alpha: pdhA.
Enzyme N6-(S-propyldihydrolipoyl)lysine => Enzyme N6-(dihydrolipoyl)lysine + Propanoyl-CoA. Propanoyl-CoA + Enzyme N6-(dihydrolipoyl)lysine <=> CoA + Enzyme N6-(S-propyldihydrolipoyl)lysine (R10998, EC 2.3.1.168). Catalysed by 2-oxoisovalerate dehydrogenase E2 component (dihydrolipoyl transacylase): HFP48_15270.
Enzyme N6-(dihydrolipoyl)lysine => Enzyme N6-(lipoyl)lysine. Enzyme N6-(dihydrolipoyl)lysine + NAD+ <=> Enzyme N6-(lipoyl)lysine + NADH + H+ (R07618, EC 1.8.1.4). Catalysed by dihydrolipoyl dehydrogenase: lpdA (HFP48_20425), lpdA (HFP48_22840).
beta-Alanine <=> 3-Oxopropanoate. beta-Alanine + 2-Oxoglutarate <=> 3-Oxopropanoate + L-Glutamate (R00908, EC 2.6.1.19). Catalysed by 4-aminobutyrate aminotransferase / (S)-3-amino-2-methylpropionate transaminase / 5-aminovalerate transaminase: gabT (HFP48_22430), gabT (HFP48_27625).
Succinate <=> Succinyl-CoA. ATP + Succinate + CoA <=> ADP + Orthophosphate + Succinyl-CoA (R00405, EC 6.2.1.5). Catalysed by succinyl-CoA synthetase alpha subunit: sucD (HFP48_07515); succinyl-CoA synthetase beta subunit: sucC (HFP48_07510).
